One subsystem of 210007.7 (emmamglass/PATHGENN), a genome-scale metabolic model of Streptococcus mutans UA159: 22 reactions and 25 genes.
The model file names no subsystems; reactions are grouped by the subsystem or pathway that their identifiers have in BiGG, VMH, KEGG or MetaCyc, so a group may be only a fragment of its pathway.
Gene identifiers with a prefix, such as smu:SMU_1974, appear to be sequence matches in KEGG and can belong to other species.

- trans-4-Hydroxy-L-proline + NAD <=> 3-Hydroxy-L-1-pyrroline-5-carboxylate + NADH + 2 H+ in the cytosol. HPROa (EC 1.5.1.2), encoded by smu:SMU_1974 or fpla:A4U99_07255.
- NADP + trans-4-Hydroxy-L-proline <=> NADPH + 2 H+ + 3-Hydroxy-L-1-pyrroline-5-carboxylate in the cytosol. L-hydroxyproline dehydrogenase (NADP) (EC 1.5.1.2), encoded by smu:SMU_1974 or fpla:A4U99_07255.
- 2-Oxoglutarate + N-Acetylornithine <=> 2-Acetamido-5-oxopentanoate + L-Glutamate in the cytosol. 2-N-acetyl-L-ornithine:2-oxoglutarate 5-aminotransferase (EC 2.6.1.11), encoded by bty:Btoyo_5013 or smu:SMU_666.
- L-Glutamate + N-Acetylornithine <=> N-Acetyl-L-glutamate + Ornithine in the cytosol. 2-N-acetyl-L-ornithine:L-glutamate N-acetyltransferase (EC 2.3.1.35), encoded by smu:SMU_664.
- Ornithine + Carbamoylphosphate => Citrulline + Phosphate + H+ in the cytosol. Carbamoyl-phosphate:L-ornithine carbamoyltransferase (EC 2.1.3.3), encoded by smu:SMU_563 or atm:ANT_18090.
- Ornithine => NH3 + L-Proline in the cytosol. L-Ornithine Ammonia-Lyase (Cyclizing; L-Proline-Forming) (EC 4.3.1.12), encoded by car:cauri_1343.
- NADP + L-Proline <=> 1-Pyrroline-5-carboxylate + NADPH + 2 H+ in the cytosol. 1-pyrroline-5-carboxylate reductase (EC 1.5.1.2), encoded by smu:SMU_1974 or fpla:A4U99_07255.
- NAD + L-Proline <=> NADH + 2 H+ + 1-Pyrroline-5-carboxylate in the cytosol. 1-pyrroline-5-carboxylate reductase (EC 1.5.1.2), encoded by smu:SMU_1974 or fpla:A4U99_07255.
- L-Proline => D-Proline in the cytosol. Proline Racemase (EC 5.1.1.4), encoded by hdi:HDIA_0807.
- (R)-Lipoic acid + 5-Aminopentanoate <=> Dihydrolipoate + D-Proline in the cytosol. 5-Aminopentanoate:lipoate oxidoreductase (cyclizing) (EC 1.21.4.1), encoded by smu:SMU_527.
- L-Arginine + H2O <=> Ornithine + Urea in the cytosol. L-Arginine amidinohydrolase (EC 3.5.3.1), no gene assigned.
- ATP + N-Acetyl-L-glutamate <=> ADP + n-acetylglutamyl-phosphate in the cytosol. ACETYLGLUTKIN-RXN (EC 2.7.2.8), encoded by smu:SMU_665.
- n-acetylglutamyl-phosphate + NADPH + H+ <=> NADP + Phosphate + 2-Acetamido-5-oxopentanoate in the cytosol. N-Acetyl-G-Glutamyl-Phosphate Reductase, Irreversible, Mitochondrial (EC 1.2.1.38), encoded by smu:SMU_663.
- Acetyl-CoA + L-Glutamate => CoA + H+ + N-Acetyl-L-glutamate in the cytosol. Amino-Acid N-Acetyltransferase (EC 2.3.1.1), encoded by smu:SMU_664 or ccha:ELD05_03155.
- (2S,4R)-2-amino-4-hydroxypentanedioate + 2-Oxoglutarate <=> (2R)-2-hydroxy-4-oxopentanedioate + L-Glutamate in the cytosol. L-erythro-4-Hydroxyglutamate:2-oxoglutarate aminotransferase (EC 2.6.1.1, 2.6.1.23), encoded by nbv:T478_0471.
- ATP + L-Glutamate <=> ADP + L-Glutamyl 5-phosphate in the cytosol. ATP-L-glutamate 5-phosphotransferase (EC 2.7.2.11), encoded by smu:SMU_449.
- L-Glutamyl 5-phosphate + NADPH + H+ => L-Glutamate5-semialdehyde + NADP + Phosphate in the cytosol. Glutamate-5-Semialdehyde Dehydrogenase, Glyoxysome (EC 1.2.1.41), encoded by smu:SMU_450.
- Putrescine + Acetyl-CoA => N-Acetylputrescine + CoA + H+ in the cytosol. Acetyl-Coa:Putrescine N-Acetyltransferase (EC 2.3.1.57), encoded by hme:HFX_1972 or cle:Clole_3801.
- Creatinine + H2O + H+ <=> N-Methylhydantoin + NH3 in the cytosol. Creatinine iminohydrolase (EC 3.5.4.1, 3.5.4.21), encoded by nma:NMA1129.
- Agmatine + H2O => N-Carbamoylputrescine + NH3 in the cytosol. AGMATINE-DEIMINASE-RXN (EC 3.5.3.12), encoded by smu:SMU_264.
- 4-Guanidinobutanamide + H2O => 4-Guanidinobutanoate + NH3 in the cytosol. 4-Guanidinobutanamide amidohydrolase (EC 3.5.1.4), encoded by lagg:B0E33_10030 or vei:Veis_0353 or fbt:D770_25305 or smu:SMU_1218.
- Allophanate + H2O + 3 H+ => 2 CO2 + 2 NH3 in the cytosol. Urea-1-carboxylate amidohydrolase (EC 3.5.1.54), encoded by ndp:E2C04_14660.

Genes: smu:SMU_563, atm:ANT_18090, car:cauri_1343, smu:SMU_1974, fpla:A4U99_07255, bty:Btoyo_5013, smu:SMU_666, smu:SMU_664, ccha:ELD05_03155, hdi:HDIA_0807, hme:HFX_1972, cle:Clole_3801, smu:SMU_527, nma:NMA1129, smu:SMU_264, lagg:B0E33_10030, vei:Veis_0353, fbt:D770_25305, smu:SMU_1218, smu:SMU_450, ndp:E2C04_14660, nbv:T478_0471, smu:SMU_663, smu:SMU_665, smu:SMU_449

Subsystem: Arginine and proline metabolism